Pathway: Biosynthesis of secondary metabolites - Salinimonas marina (part 1 of 2)
KEGG pathway smaa01110
Organism: Salinimonas marina (Prokaryotes > Bacteria > other Gammaproteobacteria > Salinimonas)
Derived from the reference map by orthology, which does not show that the pathway is active here.
Only part of this genome's gene assignments is listed here.
Class: Pathway map

## Valine/isoleucine biosynthesis, pyruvate => valine / 2-oxobutanoate => isoleucine (module M00019, complete in this genome)
(1) Pyruvate <=> (S)-2-Acetolactate. (S)-2-Acetolactate + CO2 <=> 2 Pyruvate (R00226, EC 2.2.1.6). Catalysed by acetolactate synthase I/II/III large subunit: IT774_01135, IT774_14975; acetolactate synthase I/III small subunit: ilvN (IT774_14970).
(2) (S)-2-Acetolactate <=> 3-Hydroxy-3-methyl-2-oxobutanoic acid (R05071, EC 1.1.1.86). Catalysed by ketol-acid reductoisomerase: ilvC (IT774_16365).
(3) 3-Hydroxy-3-methyl-2-oxobutanoic acid <=> (R)-2,3-Dihydroxy-3-methylbutanoate. (R)-2,3-Dihydroxy-3-methylbutanoate + NADP+ <=> 3-Hydroxy-3-methyl-2-oxobutanoic acid + NADPH + H+ (R04440, EC 1.1.1.86). Catalysed by ketol-acid reductoisomerase: ilvC.
Alternative to steps 2-3: (S)-2-Acetolactate => (R)-2,3-Dihydroxy-3-methylbutanoate. (R)-2,3-Dihydroxy-3-methylbutanoate + NADP+ <=> (S)-2-Acetolactate + NADPH + H+ (R04439, EC 1.1.1.86). Catalysed by ketol-acid reductoisomerase: ilvC.
(4) (R)-2,3-Dihydroxy-3-methylbutanoate <=> 3-Methyl-2-oxobutanoic acid. (R)-2,3-Dihydroxy-3-methylbutanoate <=> 3-Methyl-2-oxobutanoic acid + H2O (R04441, EC 4.2.1.9). Catalysed by dihydroxy-acid dehydratase: ilvD (IT774_16340).
(5) 3-Methyl-2-oxobutanoic acid <=> L-Valine. L-Valine + 2-Oxoglutarate <=> 3-Methyl-2-oxobutanoic acid + L-Glutamate (R01214, EC 2.6.1.42). Catalysed by branched-chain amino acid aminotransferase: IT774_16345.
(6) New starting compound: 2-Oxobutanoate <=> (S)-2-Aceto-2-hydroxybutanoate. Pyruvate + 2-Oxobutanoate <=> (S)-2-Aceto-2-hydroxybutanoate + CO2 (R08648, EC 2.2.1.6). Catalysed by acetolactate synthase I/II/III large subunit: IT774_01135, IT774_14975; acetolactate synthase I/III small subunit: ilvN.
(7) (S)-2-Aceto-2-hydroxybutanoate <=> (R)-3-Hydroxy-3-methyl-2-oxopentanoate (R05069, EC 1.1.1.86). Catalysed by ketol-acid reductoisomerase: ilvC.
(8) (R)-3-Hydroxy-3-methyl-2-oxopentanoate <=> (R)-2,3-Dihydroxy-3-methylpentanoate. (R)-2,3-Dihydroxy-3-methylpentanoate + NADP+ <=> (R)-3-Hydroxy-3-methyl-2-oxopentanoate + NADPH + H+ (R05068, EC 1.1.1.86). Catalysed by ketol-acid reductoisomerase: ilvC.
(9) (R)-2,3-Dihydroxy-3-methylpentanoate <=> (S)-3-Methyl-2-oxopentanoic acid. (R)-2,3-Dihydroxy-3-methylpentanoate <=> (S)-3-Methyl-2-oxopentanoic acid + H2O (R05070, EC 4.2.1.9). Catalysed by dihydroxy-acid dehydratase: ilvD.
(10) (S)-3-Methyl-2-oxopentanoic acid <=> L-Isoleucine. L-Isoleucine + 2-Oxoglutarate <=> (S)-3-Methyl-2-oxopentanoic acid + L-Glutamate (R02199, EC 2.6.1.42). Catalysed by branched-chain amino acid aminotransferase: IT774_16345.

## Ubiquinone biosynthesis, prokaryotes, chorismate (+ polyprenyl-PP) => ubiquinol (module M00117, complete in this genome)
(1) Chorismate <=> 4-Hydroxybenzoate. 4-Hydroxybenzoate + Pyruvate <=> Chorismate (R01302, EC 4.1.3.40). Catalysed by chorismate lyase: IT774_00040.
(2) 4-Hydroxybenzoate + all-trans-Polyprenyl diphosphate <=> 4-Hydroxy-3-polyprenylbenzoate. all-trans-Polyprenyl diphosphate + 4-Hydroxybenzoate <=> 4-Hydroxy-3-polyprenylbenzoate + Diphosphate (R05000, EC 2.5.1.39). Catalysed by 4-hydroxybenzoate polyprenyltransferase: ubiA (IT774_00045).
(3) 4-Hydroxy-3-polyprenylbenzoate <=> 2-Polyprenylphenol. 2-Polyprenylphenol + CO2 <=> 4-Hydroxy-3-polyprenylbenzoate (R04985, EC 4.1.1.98). Catalysed by 4-hydroxy-3-polyprenylbenzoate decarboxylase: ubiD (IT774_01670); flavin prenyltransferase: IT774_00560.
(4) 2-Polyprenylphenol <=> 2-Polyprenyl-6-hydroxyphenol. 2-Polyprenylphenol + NADPH + H+ + Oxygen <=> 2-Polyprenyl-6-hydroxyphenol + NADP+ + H2O (R08768, EC 1.14.13.240). Catalysed by 2-polyprenylphenol 6-hydroxylase: IT774_03775.
(5) 2-Polyprenyl-6-hydroxyphenol <=> 2-Polyprenyl-6-methoxyphenol. 2-Polyprenyl-6-hydroxyphenol + S-Adenosyl-L-methionine <=> 2-Polyprenyl-6-methoxyphenol + S-Adenosyl-L-homocysteine (R08769, EC 2.1.1.222). Catalysed by 2-polyprenyl-6-hydroxyphenyl methylase / 3-demethylubiquinone-9 3-methyltransferase: ubiG (IT774_01150), ubiG (IT774_02895), ubiG (IT774_07220).
(6) 2-Polyprenyl-6-methoxyphenol <=> 2-Methoxy-6-all-trans-polyprenyl-1,4-benzoquinol. Reaction R12658.
(7) 2-Methoxy-6-all-trans-polyprenyl-1,4-benzoquinol <=> 5-Methoxy-2-methyl-3-(all-trans-polyprenyl)benzene-1,4-diol. S-Adenosyl-L-methionine + 2-Methoxy-6-all-trans-polyprenyl-1,4-benzoquinol <=> S-Adenosyl-L-homocysteine + 5-Methoxy-2-methyl-3-(all-trans-polyprenyl)benzene-1,4-diol (R09737, EC 2.1.1.201). Catalysed by demethylmenaquinone methyltransferase / 2-methoxy-6-polyprenyl-1,4-benzoquinol methylase: ubiE (IT774_01595).
(8) 5-Methoxy-2-methyl-3-(all-trans-polyprenyl)benzene-1,4-diol <=> 3-Demethylubiquinol. 5-Methoxy-2-methyl-3-(all-trans-polyprenyl)benzene-1,4-diol + Reduced acceptor + Oxygen <=> 3-Demethylubiquinol + Acceptor + H2O (R12067, EC 1.14.99.60). Catalysed by 3-demethoxyubiquinol 3-hydroxylase: IT774_10585.
(9) 3-Demethylubiquinol <=> Ubiquinol. S-Adenosyl-L-methionine + 3-Demethylubiquinol <=> S-Adenosyl-L-homocysteine + Ubiquinol (R12657, EC 2.1.1.64). Catalysed by 2-polyprenyl-6-hydroxyphenyl methylase / 3-demethylubiquinone-9 3-methyltransferase: ubiG.

## Siroheme biosynthesis, glutamyl-tRNA => siroheme (module M00846, complete in this genome)
(1) L-Glutamyl-tRNA(Glu) <=> (S)-4-Amino-5-oxopentanoate. L-Glutamyl-tRNA(Glu) + NADPH + H+ <=> (S)-4-Amino-5-oxopentanoate + tRNA(Glu) + NADP+ (R04109, EC 1.2.1.70). Catalysed by glutamyl-tRNA reductase: IT774_10480.
(2) (S)-4-Amino-5-oxopentanoate <=> 5-Aminolevulinate. 5-Aminolevulinate <=> (S)-4-Amino-5-oxopentanoate (R02272, EC 5.4.3.8). Catalysed by glutamate-1-semialdehyde 2,1-aminomutase: hemL (IT774_15330).
(3) 5-Aminolevulinate <=> Porphobilinogen. 2 5-Aminolevulinate <=> Porphobilinogen + 2 H2O (R00036, EC 4.2.1.24). Catalysed by porphobilinogen synthase: hemB (IT774_14930).
(4) Porphobilinogen <=> Hydroxymethylbilane. 4 Porphobilinogen + H2O <=> Hydroxymethylbilane + 4 Ammonia (R00084, EC 2.5.1.61). Catalysed by hydroxymethylbilane synthase: hemC (IT774_00315).
(5) Hydroxymethylbilane <=> Uroporphyrinogen III. Hydroxymethylbilane <=> Uroporphyrinogen III + H2O (R03165, EC 4.2.1.75). Catalysed by uroporphyrinogen-III synthase: IT774_00310.
(6) Uroporphyrinogen III <=> Precorrin 2. 2 S-Adenosyl-L-methionine + Uroporphyrinogen III <=> 2 S-Adenosyl-L-homocysteine + Precorrin 2 (R03194, EC 2.1.1.107). Catalysed by uroporphyrin-III C-methyltransferase / precorrin-2 dehydrogenase / sirohydrochlorin ferrochelatase: cobA (IT774_14480); uroporphyrin-III C-methyltransferase: IT774_00305.
(7) Precorrin 2 <=> Sirohydrochlorin. Precorrin 2 + NAD+ <=> Sirohydrochlorin + NADH + H+ (R03947, EC 1.3.1.76). Catalysed by uroporphyrin-III C-methyltransferase / precorrin-2 dehydrogenase / sirohydrochlorin ferrochelatase: cobA.
(8) Sirohydrochlorin <=> Siroheme. Siroheme + 2 H+ <=> Fe2+ + Sirohydrochlorin (R02864, EC 4.99.1.4). Catalysed by uroporphyrin-III C-methyltransferase / precorrin-2 dehydrogenase / sirohydrochlorin ferrochelatase: cobA.

## Shikimate pathway, phosphoenolpyruvate + erythrose-4P => chorismate (module M00022, complete in this genome)
(1) Phosphoenolpyruvate + D-Erythrose 4-phosphate <=> 2-Dehydro-3-deoxy-D-arabino-heptonate 7-phosphate. Phosphoenolpyruvate + D-Erythrose 4-phosphate + H2O <=> 2-Dehydro-3-deoxy-D-arabino-heptonate 7-phosphate + Orthophosphate (R01826, EC 2.5.1.54). Catalysed by 3-deoxy-7-phosphoheptulonate synthase: IT774_11100, IT774_11395.
(2) 2-Dehydro-3-deoxy-D-arabino-heptonate 7-phosphate <=> 3-Dehydroquinate. 2-Dehydro-3-deoxy-D-arabino-heptonate 7-phosphate <=> 3-Dehydroquinate + Orthophosphate (R03083, EC 4.2.3.4). Catalysed by 3-dehydroquinate synthase: aroB (IT774_15200).
(3) 3-Dehydroquinate <=> 3-Dehydroshikimate. 3-Dehydroquinate <=> 3-Dehydroshikimate + H2O (R03084, EC 4.2.1.10). Catalysed by 3-dehydroquinate dehydratase II: aroQ (IT774_15865).
(4) 3-Dehydroshikimate <=> Shikimate. Shikimate + NADP+ <=> 3-Dehydroshikimate + NADPH + H+ (R02413, EC 1.1.1.25). Catalysed by shikimate dehydrogenase: aroE (IT774_16825).
(5) Shikimate <=> Shikimate 3-phosphate. ATP + Shikimate <=> ADP + Shikimate 3-phosphate (R02412, EC 2.7.1.71). Catalysed by shikimate kinase: aroK (IT774_15195).
(6) Shikimate 3-phosphate <=> 5-O-(1-Carboxyvinyl)-3-phosphoshikimate. Phosphoenolpyruvate + Shikimate 3-phosphate <=> Orthophosphate + 5-O-(1-Carboxyvinyl)-3-phosphoshikimate (R03460, EC 2.5.1.19). Catalysed by 3-phosphoshikimate 1-carboxyvinyltransferase: aroA (IT774_07235).
(7) 5-O-(1-Carboxyvinyl)-3-phosphoshikimate <=> Chorismate. 5-O-(1-Carboxyvinyl)-3-phosphoshikimate <=> Chorismate + Orthophosphate (R01714, EC 4.2.3.5). Catalysed by chorismate synthase: aroC (IT774_11840).

## Tryptophan biosynthesis, chorismate => tryptophan (module M00023, complete in this genome)
(1) Chorismate <=> Anthranilate. Chorismate + Ammonia <=> Anthranilate + Pyruvate + H2O (R00985, EC 4.1.3.27). Catalysed by anthranilate synthase component I: IT774_10830; anthranilate synthase component II: IT774_10835, IT774_15250. Alternatively: Chorismate + L-Glutamine <=> Anthranilate + Pyruvate + L-Glutamate (R00986, EC 4.1.3.27). Catalysed by anthranilate synthase component I: IT774_10830; anthranilate synthase component II: IT774_10835, IT774_15250.
(2) Anthranilate <=> N-(5-Phospho-D-ribosyl)anthranilate. N-(5-Phospho-D-ribosyl)anthranilate + Diphosphate <=> Anthranilate + 5-Phospho-alpha-D-ribose 1-diphosphate (R01073, EC 2.4.2.18). Catalysed by anthranilate phosphoribosyltransferase: trpD (IT774_10840).
(3) N-(5-Phospho-D-ribosyl)anthranilate <=> 1-(2-Carboxyphenylamino)-1-deoxy-D-ribulose 5-phosphate (R03509, EC 5.3.1.24). Catalysed by indole-3-glycerol phosphate synthase / phosphoribosylanthranilate isomerase: trpCF (IT774_10845).
(4) 1-(2-Carboxyphenylamino)-1-deoxy-D-ribulose 5-phosphate <=> Indoleglycerol phosphate. 1-(2-Carboxyphenylamino)-1-deoxy-D-ribulose 5-phosphate <=> Indoleglycerol phosphate + CO2 + H2O (R03508, EC 4.1.1.48). Catalysed by indole-3-glycerol phosphate synthase / phosphoribosylanthranilate isomerase: trpCF.
(5) Indoleglycerol phosphate <=> L-Tryptophan. L-Serine + Indoleglycerol phosphate <=> L-Tryptophan + D-Glyceraldehyde 3-phosphate + H2O (R02722, EC 4.2.1.20). Catalysed by tryptophan synthase alpha chain: trpA (IT774_10855); tryptophan synthase beta chain: trpB (IT774_10850).

## Leucine biosynthesis, 2-oxoisovalerate => 2-oxoisocaproate (module M00432, complete in this genome)
(1) 3-Methyl-2-oxobutanoic acid + Acetyl-CoA <=> alpha-Isopropylmalate. alpha-Isopropylmalate + CoA <=> Acetyl-CoA + 3-Methyl-2-oxobutanoic acid + H2O (R01213, EC 2.3.3.13). Catalysed by 2-isopropylmalate synthase: leuA (IT774_13060).
(2) alpha-Isopropylmalate <=> (2R,3S)-3-Isopropylmalate. alpha-Isopropylmalate <=> 2-Isopropylmaleate + H2O (R03968, EC 4.2.1.33). Catalysed by 3-isopropylmalate/(R)-2-methylmalate dehydratase large subunit: leuC (IT774_13070); 3-isopropylmalate/(R)-2-methylmalate dehydratase small subunit: leuD (IT774_13075). Then: (2R,3S)-3-Isopropylmalate <=> 2-Isopropylmaleate + H2O (R04001, EC 4.2.1.33). Catalysed by 3-isopropylmalate/(R)-2-methylmalate dehydratase large subunit: leuC; 3-isopropylmalate/(R)-2-methylmalate dehydratase small subunit: leuD.
(3) (2R,3S)-3-Isopropylmalate => 4-Methyl-2-oxopentanoate. (2R,3S)-3-Isopropylmalate + NAD+ <=> (2S)-2-Isopropyl-3-oxosuccinate + NADH + H+ (R04426, EC 1.1.1.85). Catalysed by 3-isopropylmalate dehydrogenase: leuB (IT774_13065). Then: 4-Methyl-2-oxopentanoate + CO2 <=> (2S)-2-Isopropyl-3-oxosuccinate (R01652). Non-enzymatic.

## dTDP-L-Rha biosynthesis, Glc-1P => dTDP-L-Rha (module M00793, complete in this genome)
(1) D-Glucose 1-phosphate <=> dTDP-glucose. dTTP + D-Glucose 1-phosphate <=> Diphosphate + dTDP-glucose (R02328, EC 2.7.7.24). Catalysed by glucose-1-phosphate thymidylyltransferase: rfbA (IT774_01870).
(2) dTDP-glucose <=> dTDP-4-oxo-6-deoxy-D-glucose. dTDP-glucose <=> dTDP-4-oxo-6-deoxy-D-glucose + H2O (R06513, EC 4.2.1.46). Catalysed by dTDP-glucose 4,6-dehydratase: rfbB (IT774_01885).
(3) dTDP-4-oxo-6-deoxy-D-glucose <=> dTDP-4-dehydro-beta-L-rhamnose (R06514, EC 5.1.3.13). Catalysed by dTDP-4-dehydrorhamnose 3,5-epimerase: rfbC (IT774_01875).
(4) dTDP-4-dehydro-beta-L-rhamnose <=> dTDP-L-rhamnose. dTDP-L-rhamnose + NADP+ <=> dTDP-4-dehydro-beta-L-rhamnose + NADPH + H+ (R02777, EC 1.1.1.133). Catalysed by dTDP-4-dehydrorhamnose reductase: rfbD (IT774_01880).

## Cysteine biosynthesis, serine => cysteine (module M00021, complete in this genome)
(1) L-Serine <=> O-Acetyl-L-serine. L-Serine + Acetyl-CoA <=> O-Acetyl-L-serine + CoA (R00586, EC 2.3.1.30). Catalysed by serine O-acetyltransferase: cysE (IT774_04525).
(2) O-Acetyl-L-serine + Hydrogen sulfide <=> L-Cysteine. O-Acetyl-L-serine + Hydrogen sulfide <=> L-Cysteine + Acetate (R00897, EC 2.5.1.47). Catalysed by cysteine synthase: IT774_01625, cysK (IT774_09075).

## Riboflavin biosynthesis, plants and bacteria, GTP => riboflavin/FMN/FAD (module M00125, partly present)
(1) GTP <=> 2,5-Diamino-6-(5-phospho-D-ribosylamino)pyrimidin-4(3H)-one. GTP + 4 H2O <=> Formate + 2,5-Diamino-6-(5-phospho-D-ribosylamino)pyrimidin-4(3H)-one + 2 Orthophosphate (R00425, EC 3.5.4.25). Catalysed by GTP cyclohydrolase II: ribA (IT774_00455); 3,4-dihydroxy 2-butanone 4-phosphate synthase / GTP cyclohydrolase II: ribB (IT774_05310).
(2) 2,5-Diamino-6-(5-phospho-D-ribosylamino)pyrimidin-4(3H)-one <=> 5-Amino-6-(5'-phosphoribosylamino)uracil. 2,5-Diamino-6-(5-phospho-D-ribosylamino)pyrimidin-4(3H)-one + H2O <=> 5-Amino-6-(5'-phosphoribosylamino)uracil + Ammonia (R03459, EC 3.5.4.26). Catalysed by diaminohydroxyphosphoribosylaminopyrimidine deaminase / 5-amino-6-(5-phosphoribosylamino)uracil reductase: ribD (IT774_05300).
(3) 5-Amino-6-(5'-phosphoribosylamino)uracil <=> 5-Amino-6-(5'-phospho-D-ribitylamino)uracil. 5-Amino-6-(5'-phospho-D-ribitylamino)uracil + NADP+ <=> 5-Amino-6-(5'-phosphoribosylamino)uracil + NADPH + H+ (R03458, EC 1.1.1.193). Catalysed by diaminohydroxyphosphoribosylaminopyrimidine deaminase / 5-amino-6-(5-phosphoribosylamino)uracil reductase: ribD.
(4) 5-Amino-6-(5'-phospho-D-ribitylamino)uracil <=> 5-Amino-6-(1-D-ribitylamino)uracil. 5-Amino-6-(5'-phospho-D-ribitylamino)uracil + H2O <=> 5-Amino-6-(1-D-ribitylamino)uracil + Orthophosphate (R07280, EC 3.1.3.104). Catalysed by FMN hydrolase / 5-amino-6-(5-phospho-D-ribitylamino)uracil phosphatase: IT774_00515.
(5) New starting compound: D-Ribulose 5-phosphate <=> L-3,4-Dihydroxybutan-2-one 4-phosphate. D-Ribulose 5-phosphate <=> L-3,4-Dihydroxybutan-2-one 4-phosphate + Formate (R07281, EC 4.1.99.12). Catalysed by 3,4-dihydroxy 2-butanone 4-phosphate synthase / GTP cyclohydrolase II: ribB.
(6) 5-Amino-6-(1-D-ribitylamino)uracil + L-3,4-Dihydroxybutan-2-one 4-phosphate <=> 6,7-Dimethyl-8-(D-ribityl)lumazine. Reaction R04457.
(7) 6,7-Dimethyl-8-(D-ribityl)lumazine <=> Riboflavin. 2 6,7-Dimethyl-8-(D-ribityl)lumazine <=> Riboflavin + 5-Amino-6-(1-D-ribitylamino)uracil (R00066, EC 2.5.1.9). Catalysed by riboflavin synthase: IT774_05305.
(8) Riboflavin <=> FMN. ATP + Riboflavin <=> ADP + FMN (R00549, EC 2.7.1.26). Catalysed by riboflavin kinase / FMN adenylyltransferase: ribF (IT774_04790).
(9) FMN <=> FAD. ATP + FMN <=> Diphosphate + FAD (R00161, EC 2.7.7.2). Catalysed by riboflavin kinase / FMN adenylyltransferase: ribF.

## Histidine biosynthesis, PRPP => histidine (module M00026, partly present)
(1) 5-Phospho-alpha-D-ribose 1-diphosphate <=> 1-(5-Phospho-D-ribosyl)-ATP. 1-(5-Phospho-D-ribosyl)-ATP + Diphosphate <=> ATP + 5-Phospho-alpha-D-ribose 1-diphosphate (R01071, EC 2.4.2.17). Catalysed by ATP phosphoribosyltransferase: hisG (IT774_05600).
(2) 1-(5-Phospho-D-ribosyl)-ATP <=> Phosphoribosyl-AMP. 1-(5-Phospho-D-ribosyl)-ATP + H2O <=> Phosphoribosyl-AMP + Diphosphate (R04035, EC 3.6.1.31). Catalysed by phosphoribosyl-AMP cyclohydrolase / phosphoribosyl-ATP pyrophosphohydrolase: IT774_05565.
(3) Phosphoribosyl-AMP <=> 5-(5-Phospho-D-ribosylaminoformimino)-1-(5-phosphoribosyl)-imidazole-4-carboxamide. Phosphoribosyl-AMP + H2O <=> 5-(5-Phospho-D-ribosylaminoformimino)-1-(5-phosphoribosyl)-imidazole-4-carboxamide (R04037, EC 3.5.4.19). Catalysed by phosphoribosyl-AMP cyclohydrolase / phosphoribosyl-ATP pyrophosphohydrolase: IT774_05565.
(4) 5-(5-Phospho-D-ribosylaminoformimino)-1-(5-phosphoribosyl)-imidazole-4-carboxamide <=> N-(5'-Phospho-D-1'-ribulosylformimino)-5-amino-1-(5''-phospho-D-ribosyl)-4-imidazolecarboxamide (R04640, EC 5.3.1.16). Catalysed by phosphoribosylformimino-5-aminoimidazole carboxamide ribotide isomerase: hisA (IT774_05575).
(5) N-(5'-Phospho-D-1'-ribulosylformimino)-5-amino-1-(5''-phospho-D-ribosyl)-4-imidazolecarboxamide <=> D-erythro-1-(Imidazol-4-yl)glycerol 3-phosphate. N-(5'-Phospho-D-1'-ribulosylformimino)-5-amino-1-(5''-phospho-D-ribosyl)-4-imidazolecarboxamide + L-Glutamine <=> D-erythro-1-(Imidazol-4-yl)glycerol 3-phosphate + 1-(5'-Phosphoribosyl)-5-amino-4-imidazolecarboxamide + L-Glutamate (R04558, EC 4.3.2.10). Catalysed by imidazole glycerol-phosphate synthase subunit HisF: hisF (IT774_05570); imidazole glycerol-phosphate synthase subunit HisH: hisH (IT774_05580).
(6) D-erythro-1-(Imidazol-4-yl)glycerol 3-phosphate <=> 3-(Imidazol-4-yl)-2-oxopropyl phosphate. Reaction R03457.
(7) 3-(Imidazol-4-yl)-2-oxopropyl phosphate <=> L-Histidinol phosphate. L-Histidinol phosphate + 2-Oxoglutarate <=> 3-(Imidazol-4-yl)-2-oxopropyl phosphate + L-Glutamate (R03243, EC 2.6.1.9). Catalysed by histidinol-phosphate aminotransferase: hisC (IT774_05590).
(8) L-Histidinol phosphate <=> L-Histidinol. Reaction R03013.
(9) L-Histidinol <=> L-Histidinal. L-Histidinol + NAD+ <=> L-Histidinal + NADH + H+ (R03012, EC 1.1.1.23). Catalysed by histidinol dehydrogenase: hisD (IT774_05595).
(10) L-Histidinal <=> L-Histidine. L-Histidinal + H2O + NAD+ <=> L-Histidine + NADH + H+ (R01163, EC 1.1.1.23). Catalysed by histidinol dehydrogenase: hisD.

## Heme biosynthesis, plants and bacteria, glutamate => heme (module M00121, partly present)
(1) L-Glutamate <=> L-Glutamyl-tRNA(Glu). tRNA(Glu) + L-Glutamate + ATP <=> L-Glutamyl-tRNA(Glu) + Diphosphate + AMP (R05578, EC 6.1.1.17). Catalysed by glutamyl-tRNA synthetase: gltX (IT774_10985).
(2) L-Glutamyl-tRNA(Glu) <=> (S)-4-Amino-5-oxopentanoate. Reaction R04109 (IT774_10480), as in step 1 of module M00846.
(3) (S)-4-Amino-5-oxopentanoate <=> 5-Aminolevulinate. Reaction R02272 (hemL), as in step 2 of module M00846.
(4) 5-Aminolevulinate <=> Porphobilinogen. Reaction R00036 (hemB), as in step 3 of module M00846.
(5) Porphobilinogen <=> Hydroxymethylbilane. Reaction R00084 (hemC), as in step 4 of module M00846.
(6) Hydroxymethylbilane <=> Uroporphyrinogen III. Reaction R03165 (IT774_00310), as in step 5 of module M00846.
(7) Uroporphyrinogen III <=> Coproporphyrinogen III. Uroporphyrinogen III <=> Coproporphyrinogen III + 4 CO2 (R03197, EC 4.1.1.37). Catalysed by uroporphyrinogen decarboxylase: hemE (IT774_01050).
(8) Coproporphyrinogen III <=> Protoporphyrinogen IX. Reaction R03220 or R06895.
(9) Protoporphyrinogen IX => Protoporphyrin. Reaction R03222 or R09489 or R12605.
(10) Protoporphyrin <=> Heme. Protoporphyrin + Fe2+ <=> Heme + 2 H+ (R00310, EC 4.98.1.1). Catalysed by protoporphyrin/coproporphyrin ferrochelatase: IT774_01125.

## C5 isoprenoid biosynthesis, non-mevalonate pathway (module M00096, partly present)
(1) D-Glyceraldehyde 3-phosphate + Pyruvate <=> 1-Deoxy-D-xylulose 5-phosphate. Pyruvate + D-Glyceraldehyde 3-phosphate <=> 1-Deoxy-D-xylulose 5-phosphate + CO2 (R05636, EC 2.2.1.7). Catalysed by 1-deoxy-D-xylulose-5-phosphate synthase: dxs (IT774_05335).
(2) 1-Deoxy-D-xylulose 5-phosphate <=> 2-C-Methyl-D-erythritol 4-phosphate. 2-C-Methyl-D-erythritol 4-phosphate + NADP+ <=> 1-Deoxy-D-xylulose 5-phosphate + NADPH + H+ (R05688, EC 1.1.1.267). Catalysed by 1-deoxy-D-xylulose-5-phosphate reductoisomerase: IT774_12710.
(3) 2-C-Methyl-D-erythritol 4-phosphate <=> 4-(Cytidine 5'-diphospho)-2-C-methyl-D-erythritol. 2-C-Methyl-D-erythritol 4-phosphate + CTP <=> 4-(Cytidine 5'-diphospho)-2-C-methyl-D-erythritol + Diphosphate (R05633, EC 2.7.7.60). Catalysed by 2-C-methyl-D-erythritol 4-phosphate cytidylyltransferase: ispD (IT774_14620).
(4) 4-(Cytidine 5'-diphospho)-2-C-methyl-D-erythritol <=> 2-Phospho-4-(cytidine 5'-diphospho)-2-C-methyl-D-erythritol. 4-(Cytidine 5'-diphospho)-2-C-methyl-D-erythritol + ATP <=> 2-Phospho-4-(cytidine 5'-diphospho)-2-C-methyl-D-erythritol + ADP (R05634, EC 2.7.1.148). Catalysed by 4-diphosphocytidyl-2-C-methyl-D-erythritol kinase: ispE (IT774_10490).
(5) 2-Phospho-4-(cytidine 5'-diphospho)-2-C-methyl-D-erythritol <=> 2-C-Methyl-D-erythritol 2,4-cyclodiphosphate. 2-Phospho-4-(cytidine 5'-diphospho)-2-C-methyl-D-erythritol <=> 2-C-Methyl-D-erythritol 2,4-cyclodiphosphate + CMP (R05637, EC 4.6.1.12). Catalysed by 2-C-methyl-D-erythritol 2,4-cyclodiphosphate synthase: ispF (IT774_14625).
(6) 2-C-Methyl-D-erythritol 2,4-cyclodiphosphate <=> 1-Hydroxy-2-methyl-2-butenyl 4-diphosphate. 2-C-Methyl-D-erythritol 2,4-cyclodiphosphate + 2 Reduced ferredoxin <=> 1-Hydroxy-2-methyl-2-butenyl 4-diphosphate + H2O + 2 Oxidized ferredoxin (R08689, EC 1.17.7.1). Catalysed by (E)-4-hydroxy-3-methylbut-2-enyl-diphosphate synthase: ispG (IT774_04605). Alternatively: 1-Hydroxy-2-methyl-2-butenyl 4-diphosphate + H2O + Oxidized flavodoxin <=> 2-C-Methyl-D-erythritol 2,4-cyclodiphosphate + Reduced flavodoxin (R10859, EC 1.17.7.3). Catalysed by (E)-4-hydroxy-3-methylbut-2-enyl-diphosphate synthase: ispG.
(7) 1-Hydroxy-2-methyl-2-butenyl 4-diphosphate <=> Isopentenyl diphosphate. 1-Hydroxy-2-methyl-2-butenyl 4-diphosphate + 2 Reduced ferredoxin + 2 H+ <=> Isopentenyl diphosphate + 2 Oxidized ferredoxin + H2O (R05884, EC 1.17.7.4). Catalysed by 4-hydroxy-3-methylbut-2-en-1-yl diphosphate reductase: ispH (IT774_04810).
(8) Isopentenyl diphosphate <=> Dimethylallyl diphosphate. Reaction R01123.

## Lysine biosynthesis, DAP aminotransferase pathway, aspartate => lysine (module M00527, partly present)
(1) L-Aspartate <=> 4-Phospho-L-aspartate. ATP + L-Aspartate <=> ADP + 4-Phospho-L-aspartate (R00480, EC 2.7.2.4). Catalysed by aspartate kinase: lysC (IT774_13910).
(2) 4-Phospho-L-aspartate <=> L-Aspartate 4-semialdehyde. L-Aspartate 4-semialdehyde + Orthophosphate + NADP+ <=> 4-Phospho-L-aspartate + NADPH + H+ (R02291, EC 1.2.1.11). Catalysed by aspartate-semialdehyde dehydrogenase: IT774_05905, asd (IT774_06145).
(3) L-Aspartate 4-semialdehyde <=> (2S,4S)-4-Hydroxy-2,3,4,5-tetrahydrodipicolinate. L-Aspartate 4-semialdehyde + Pyruvate <=> (2S,4S)-4-Hydroxy-2,3,4,5-tetrahydrodipicolinate + H2O (R10147, EC 4.3.3.7). Catalysed by 4-hydroxy-tetrahydrodipicolinate synthase: IT774_07185.
(4) (2S,4S)-4-Hydroxy-2,3,4,5-tetrahydrodipicolinate <=> 2,3,4,5-Tetrahydrodipicolinate. 2,3,4,5-Tetrahydrodipicolinate + NAD+ + H2O <=> (2S,4S)-4-Hydroxy-2,3,4,5-tetrahydrodipicolinate + NADH + H+ (R04198, EC 1.17.1.8). Catalysed by 4-hydroxy-tetrahydrodipicolinate reductase: dapB (IT774_10655). Alternatively: 2,3,4,5-Tetrahydrodipicolinate + NADP+ + H2O <=> (2S,4S)-4-Hydroxy-2,3,4,5-tetrahydrodipicolinate + NADPH + H+ (R04199, EC 1.17.1.8). Catalysed by 4-hydroxy-tetrahydrodipicolinate reductase: dapB.
(5) 2,3,4,5-Tetrahydrodipicolinate <=> LL-2,6-Diaminoheptanedioate. Reaction R07613.
(6) LL-2,6-Diaminoheptanedioate <=> meso-2,6-Diaminoheptanedioate (R02735, EC 5.1.1.7). Catalysed by diaminopimelate epimerase: dapF (IT774_00530).
(7) meso-2,6-Diaminoheptanedioate <=> L-Lysine. meso-2,6-Diaminoheptanedioate <=> L-Lysine + CO2 (R00451, EC 4.1.1.20). Catalysed by diaminopimelate decarboxylase: lysA (IT774_00535).

## Photorespiration (module M00532, partly present)
(1) D-Ribulose 1,5-bisphosphate <=> 2-Phosphoglycolate + 3-Phospho-D-glycerate. Reaction R03140.
(2) 2-Phosphoglycolate <=> Glycolate. 2-Phosphoglycolate + H2O <=> Glycolate + Orthophosphate (R01334, EC 3.1.3.18). Catalysed by phosphoglycolate phosphatase: IT774_09400.
(3) Glycolate + Oxygen <=> Glyoxylate + Hydrogen peroxide. Reaction R00475.
(4) Hydrogen peroxide <=> Oxygen. 2 Hydrogen peroxide <=> Oxygen + 2 H2O (R00009, EC 1.11.1.6). Catalysed by catalase: IT774_00390.
(5) From the product of step 3: Glyoxylate + L-Glutamate <=> 2-Oxoglutarate + Glycine. Glycine + 2-Oxoglutarate <=> Glyoxylate + L-Glutamate (R00372, EC 2.6.1.44). Catalysed by alanine-glyoxylate transaminase / serine-glyoxylate transaminase / serine-pyruvate transaminase: IT774_08230.
Alternative to step 5: Glyoxylate => Glycine. L-Alanine + Glyoxylate <=> Pyruvate + Glycine (R00369, EC 2.6.1.44). Catalysed by alanine-glyoxylate transaminase / serine-glyoxylate transaminase / serine-pyruvate transaminase: IT774_08230.
(6) Glycine <=> L-Serine. 5,10-Methylenetetrahydrofolate + Glycine + H2O <=> Tetrahydrofolate + L-Serine (R00945, EC 2.1.2.1). Catalysed by glycine hydroxymethyltransferase: IT774_05290.
(7) L-Serine + Glyoxylate <=> Hydroxypyruvate + Glycine (R00588, EC 2.6.1.45). Catalysed by alanine-glyoxylate transaminase / serine-glyoxylate transaminase / serine-pyruvate transaminase: IT774_08230.
(8) Hydroxypyruvate <=> D-Glycerate. D-Glycerate + NAD+ <=> Hydroxypyruvate + NADH + H+ (R01388, EC 1.1.1.29). Catalysed by glycerate dehydrogenase: IT774_16415.
(9) D-Glycerate <=> 3-Phospho-D-glycerate. Reaction R01514.
(10) From the product of step 7: Glycine <=> Ammonia. Glycine + Tetrahydrofolate + NAD+ <=> 5,10-Methylenetetrahydrofolate + Ammonia + CO2 + NADH + H+ (R01221, EC 1.4.1.27). Catalysed by glycine cleavage system P protein (glycine dehydrogenase): gcvP (IT774_03800); dihydrolipoyl dehydrogenase: lpdA (IT774_03670); glycine cleavage system T protein (aminomethyltransferase): gcvT (IT774_03790); glycine cleavage system H protein: gcvH (IT774_03795).

## Glyoxylate cycle (module M00012, partly present)
(1) Acetyl-CoA + Oxaloacetate <=> Citrate. Citrate + CoA <=> Acetyl-CoA + H2O + Oxaloacetate (R00351, EC 2.3.3.1, 2.3.3.5). Catalysed by citrate synthase: IT774_08670; 2-methylcitrate synthase: prpC (IT774_03220).
(2) Citrate <=> cis-Aconitate. Citrate <=> cis-Aconitate + H2O (R01325, EC 4.2.1.3). Catalysed by aconitate hydratase 2 / 2-methylisocitrate dehydratase: acnB (IT774_13920).
(3) cis-Aconitate <=> Isocitrate. Isocitrate <=> cis-Aconitate + H2O (R01900, EC 4.2.1.3). Catalysed by aconitate hydratase 2 / 2-methylisocitrate dehydratase: acnB.
(4) Isocitrate <=> Glyoxylate. Isocitrate <=> Succinate + Glyoxylate (R00479, EC 4.1.3.1). Catalysed by isocitrate/methylisocitrate lyase: IT774_04415.
(5) Acetyl-CoA + Glyoxylate => (S)-Malate. Reaction R00472 or R00473 then R10612.
(6) (S)-Malate <=> Oxaloacetate. (S)-Malate + NAD+ <=> Oxaloacetate + NADH + H+ (R00342, EC 1.1.1.37). Catalysed by malate dehydrogenase: mdh (IT774_02150).

## Pantothenate biosynthesis, valine/L-aspartate => pantothenate (module M00119, partly present)
(1) L-Valine <=> 3-Methyl-2-oxobutanoic acid. Reaction R01214 (IT774_16345), as in step 5 of module M00019.
(2) 3-Methyl-2-oxobutanoic acid <=> 2-Dehydropantoate. 5,10-Methylenetetrahydrofolate + 3-Methyl-2-oxobutanoic acid + H2O <=> Tetrahydrofolate + 2-Dehydropantoate (R01226, EC 2.1.2.11). Catalysed by 3-methyl-2-oxobutanoate hydroxymethyltransferase: panB (IT774_01400).
(3) 2-Dehydropantoate <=> (R)-Pantoate. (R)-Pantoate + NADP+ <=> 2-Dehydropantoate + NADPH + H+ (R02472, EC 1.1.1.169). Catalysed by 2-dehydropantoate 2-reductase: IT774_11880.
(4) New starting compound: L-Aspartate <=> beta-Alanine. L-Aspartate <=> beta-Alanine + CO2 (R00489, EC 4.1.1.15). Catalysed by glutamate decarboxylase: panP (IT774_01390).
(5) (R)-Pantoate + beta-Alanine <=> Pantothenate. Reaction R02473.

## Threonine biosynthesis, aspartate => homoserine => threonine (module M00018, partly present)
(1) L-Aspartate <=> 4-Phospho-L-aspartate. Reaction R00480 (lysC), as in step 1 of module M00527.
(2) 4-Phospho-L-aspartate <=> L-Aspartate 4-semialdehyde. Reaction R02291 (IT774_05905, asd), as in step 2 of module M00527.
(3) L-Aspartate 4-semialdehyde <=> L-Homoserine. Reaction R01773 or R01775.
(4) L-Homoserine <=> O-Phospho-L-homoserine. ATP + L-Homoserine <=> ADP + O-Phospho-L-homoserine (R01771, EC 2.7.1.39). Catalysed by homoserine kinase: thrB (IT774_03355).
(5) O-Phospho-L-homoserine <=> L-Threonine. O-Phospho-L-homoserine + H2O <=> L-Threonine + Orthophosphate (R01466, EC 4.2.3.1). Catalysed by threonine synthase: thrC (IT774_03360).

## Trehalose biosynthesis, D-glucose-1P => trehalose (module M00565, partly present)
(1) D-Glucose 1-phosphate <=> ADP-glucose. ATP + D-Glucose 1-phosphate <=> Diphosphate + ADP-glucose (R00948, EC 2.7.7.27). Catalysed by glucose-1-phosphate adenylyltransferase: glgC (IT774_09745).
(2) ADP-glucose <=> Amylose. ADP-glucose + Amylose <=> ADP + Amylose (R02421, EC 2.4.1.21). Catalysed by starch synthase: glgA (IT774_00820).
(3) Amylose <=> Starch (R02110, EC 2.4.1.18). Catalysed by 1,4-alpha-glucan branching enzyme: IT774_15685.
(4) Starch <=> Maltodextrin. Starch + n H2O <=> (n+1) Maltodextrin (R11261, EC 3.2.1.68). Catalysed by isoamylase: glgX (IT774_07015).
(5) Maltodextrin <=> 1-alpha-D-[(1->4)-alpha-D-Glucosyl](n-1)-alpha-D-glucopyranoside. Reaction R01824.
(6) 1-alpha-D-[(1->4)-alpha-D-Glucosyl](n-1)-alpha-D-glucopyranoside <=> alpha,alpha-Trehalose. Reaction R11256.

## Ornithine-ammonia cycle (module M00978, partly present)
(1) Ammonia <=> L-Glutamine. ATP + L-Glutamate + Ammonia <=> ADP + Orthophosphate + L-Glutamine (R00253, EC 6.3.1.2). Catalysed by glutamine synthetase: glnA (IT774_03025).
(2) L-Glutamine <=> Carbamoyl phosphate. 2 ATP + L-Glutamine + HCO3- + H2O <=> 2 ADP + Orthophosphate + L-Glutamate + Carbamoyl phosphate (R00575, EC 6.3.5.5). Catalysed by carbamoyl-phosphate synthase large subunit: carB (IT774_10645), IT774_12420; carbamoyl-phosphate synthase small subunit: carA (IT774_10650).
(3) Carbamoyl phosphate <=> L-Citrulline. Carbamoyl phosphate + L-Ornithine <=> Orthophosphate + L-Citrulline (R01398, EC 2.1.3.3). Catalysed by ornithine carbamoyltransferase: IT774_15115.
(4) L-Citrulline <=> N-(L-Arginino)succinate. ATP + L-Citrulline + L-Aspartate <=> AMP + Diphosphate + N-(L-Arginino)succinate (R01954, EC 6.3.4.5). Catalysed by argininosuccinate synthase: IT774_15120.
(5) N-(L-Arginino)succinate <=> L-Arginine. Reaction R01086.
(6) L-Arginine <=> CO2 + Ammonia. Reaction R13308.

## C10-C20 isoprenoid biosynthesis, bacteria (module M00364, partly present)
(1) Dimethylallyl diphosphate + Isopentenyl diphosphate <=> Geranyl diphosphate. Dimethylallyl diphosphate + Isopentenyl diphosphate <=> Diphosphate + Geranyl diphosphate (R01658, EC 2.5.1.1). Catalysed by farnesyl diphosphate synthase: IT774_05340.
(2) Geranyl diphosphate + Isopentenyl diphosphate <=> trans,trans-Farnesyl diphosphate. Geranyl diphosphate + Isopentenyl diphosphate <=> Diphosphate + trans,trans-Farnesyl diphosphate (R02003, EC 2.5.1.10). Catalysed by farnesyl diphosphate synthase: IT774_05340.
(3) trans,trans-Farnesyl diphosphate + Isopentenyl diphosphate <=> Geranylgeranyl diphosphate. Reaction R02061.

## Further reactions
3-Oxo-OPC8-CoA <=> OPC6-CoA. OPC6-CoA + Acetyl-CoA <=> CoA + 3-Oxo-OPC8-CoA (R07891, EC 2.3.1.16). Catalysed by acetyl-CoA acyltransferase: fadA (IT774_14705).
3-Oxo-OPC6-CoA <=> OPC4-CoA. OPC4-CoA + Acetyl-CoA <=> CoA + 3-Oxo-OPC6-CoA (R07895, EC 2.3.1.16). Catalysed by acetyl-CoA acyltransferase: fadA.
3-Oxo-OPC4-CoA <=> (+)-7-Isojasmonic acid CoA. (+)-7-Isojasmonic acid CoA + Acetyl-CoA <=> CoA + 3-Oxo-OPC4-CoA (R07899, EC 2.3.1.16). Catalysed by acetyl-CoA acyltransferase: fadA.
Acetyl-CoA <=> Acetoacetyl-CoA. 2 Acetyl-CoA <=> CoA + Acetoacetyl-CoA (R00238, EC 2.3.1.16). Catalysed by acetyl-CoA acyltransferase: fadA.
trans-Anhydromevalonate 5-phosphate <=> Isopentenyl phosphate. trans-Anhydromevalonate 5-phosphate <=> Isopentenyl phosphate + CO2 (R12895, EC 4.1.1.126). Catalysed by flavin prenyltransferase: IT774_00560.
Demethylmenaquinol <=> Menaquinol. Demethylmenaquinol + S-Adenosyl-L-methionine <=> Menaquinol + S-Adenosyl-L-homocysteine (R09736, EC 2.1.1.163). Catalysed by demethylmenaquinone methyltransferase / 2-methoxy-6-polyprenyl-1,4-benzoquinol methylase: ubiE.
D-Mannose 1-phosphate <=> GDP-mannose. GTP + D-Mannose 1-phosphate <=> Diphosphate + GDP-mannose (R00885, EC 2.7.7.13). Catalysed by mannose-1-phosphate guanylyltransferase: IT774_08685.
Anthraniloyl-CoA <=> 2-Methylquinolin-4-ol. Anthraniloyl-CoA + 2 Malonyl-CoA <=> 2-Methylquinolin-4-ol + 3 CO2 + 3 CoA (R12049, EC 2.3.1.-). Catalysed by acyl carrier protein: acpP (IT774_09360).
Indoleglycerol phosphate <=> Indole. Indoleglycerol phosphate <=> Indole + D-Glyceraldehyde 3-phosphate (R02340, EC 4.2.1.20). Catalysed by tryptophan synthase alpha chain: trpA; tryptophan synthase beta chain: trpB.
L-Methionine <=> S-Adenosyl-L-methionine. Orthophosphate + Diphosphate + S-Adenosyl-L-methionine <=> ATP + L-Methionine + H2O (R00177, EC 2.5.1.6). Catalysed by S-adenosylmethionine synthetase: metK (IT774_13420).
L-Tryptophan <=> 7-Chloro-L-tryptophan. L-Tryptophan + FADH2 + Cl- + Oxygen + H+ <=> 7-Chloro-L-tryptophan + FAD + 2 H2O (R09570, EC 1.14.19.9). Catalysed by tryptophan 7-halogenase: IT774_00685, IT774_03000.
Chorismate <=> Prephenate (R01715, EC 5.4.99.5). Catalysed by chorismate mutase / prephenate dehydratase: pheA (IT774_11385).
Prephenate <=> Phenylpyruvate. Prephenate <=> Phenylpyruvate + H2O + CO2 (R01373, EC 4.2.1.51). Catalysed by chorismate mutase / prephenate dehydratase: pheA.
